Clostridium ljungdahlii DSM 13528 (matthiaskoenig/cy3sbml): Oxidative Phosphorylation
Organism: Clostridium ljungdahlii DSM 13528
3 reactions and 11 genes.
The model file names no subsystems; reactions are grouped by the subsystem or pathway that their identifiers have in BiGG, VMH, KEGG or MetaCyc, so a group may be only a fragment of its pathway.

1. ATP synthase (four protons for one ATP) (ATPS4r), EC 3.6.3.14
   Phosphate [cytosol] + ADP [cytosol] + 4 H+ [extracellular] <-> H2O [cytosol] + 3 H+ [cytosol] + ATP [cytosol]
   Genes: CLJU_RS01190 and CLJU_RS01180 and CLJU_RS01175 and CLJU_RS01185 and atpC and CLJU_RS01165 and CLJU_RS01160 and CLJU_RS01170 and CLJU_RS01155

2. Calcium transport via ABC system (CA2abc), EC 3.6.3, 3.6.3.8
   H2O [cytosol] + Calcium [extracellular] + ATP [cytosol] -> Phosphate [cytosol] + H+ [cytosol] + ADP [cytosol] + Calcium [cytosol]

3. thioredoxin reductase (NADPH) (TRDR), EC 1.6.4.5, 1.8.1.9
   NADPH + H+ + Oxidized thioredoxin -> Reduced thioredoxin + NADP+  (cytosol)
   Genes: CLJU_RS13735 or CLJU_RS19940

Genes: CLJU_RS01190, CLJU_RS01180, CLJU_RS01175, CLJU_RS01185, atpC, CLJU_RS01165, CLJU_RS01160, CLJU_RS01170, CLJU_RS01155, CLJU_RS13735, CLJU_RS19940